1321780.0 (lanl/friendlyNets): Fructose and mannose metabolism
Organism: Mitsuokella sp. oral taxon 131
13 reactions and 18 genes.
The model file names no subsystems; reactions are grouped by the subsystem or pathway that their identifiers have in BiGG, VMH, KEGG or MetaCyc, so a group may be only a fragment of its pathway.

1. Protein-N(pai)-phosphohistidine:sugar N(pai)-phosphotransferase (rxn06578_c0), EC 2.7.1.69
   L-Sorbose + Protein N-pros-phosphohistidine <-> L-Sorbose 1P + Protein histidine  (cytosol)
   Genes: ERL04293.1 or ERL05477.1 or ERL04294.1

2. rxn02313 (rxn02313_c0), EC 1.1.1.-
   NADPH + H+ + L-Sorbose 1P <-> NADP + Sorbitol 6-phosphate  (cytosol)
   Genes: ERL04295.1

3. D-sorbitol-6-phosphate:NAD 2-oxidoreductase (rxn03886_c0), EC 1.1.1.140
   Sorbitol 6-phosphate + NAD <-> NADH + H+ + D-fructose-6-phosphate  (cytosol)
   Genes: ERL04291.1 or ERL25261.1

4. ATP:D-fructose-1-phosphate 6-phosphotransferase (rxn01492_c0), EC 2.7.1.56
   ATP + D-fructose-1-phosphate -> ADP + H+ + D-fructose-1,6-bisphosphate  (cytosol)
   Genes: ERL25411.1

5. ATP:D-mannose 6-phosphotransferase (rxn00975_c0), EC 2.7.1.1, 2.7.1.7
   D-Mannose + ATP -> D-mannose-6-phosphate + ADP + H+  (cytosol)
   Genes: ERL04480.1

6. D-Mannose 6-phosphate 1,6-phosphomutase (rxn01329_c0), EC 5.4.2.8
   D-mannose-6-phosphate <-> D-Mannose1-phosphate  (cytosol)
   Genes: ERL04822.1

7. ATP:L-rhamnulose 1-phosphotransferase (rxn02161_c0), EC 2.7.1.5
   L-Rhamnulose + ATP -> L-Rhamnulose 1-phosphate + ADP + H+  (cytosol)
   Genes: ERL03676.1

8. L-Rhamnulose-1-phosphate lactaldehyde-lyase (rxn01621_c0), EC 4.1.2.19
   L-Rhamnulose 1-phosphate <-> L-Lactaldehyde + Glycerone-phosphate  (cytosol)
   Genes: ERL03677.1

9. D-Fructose 1-phosphate D-glyceraldehyde-3-phosphate-lyase (rxn01870_c0), EC 4.1.2.13
   D-fructose-1-phosphate <-> D-Glyceraldehyde + Glycerone-phosphate  (cytosol)
   Genes: ERL05109.1 or ERL05487.1 or ERL04256.1

10. GDP-L-fucose:NADP+ 4-oxidoreductase (3,5-epimerizing) (rxn03962_c0), EC 1.1.1.271
   GDP-L-fucose + NADP <-> GDP-4-dehydro-D-rhamnose + NADPH + H+  (cytosol)
   Genes: ERL03725.1

11. D-Glucitol:NAD+ 2-oxidoreductase (rxn00634_c0), EC 1.1.1.124, 1.1.1.138, 1.1.1.14
   Sorbitol + NAD <-> NADH + H+ + D-Fructose  (cytosol)
   Genes: ERL04676.1

12. L-fucose aldose-ketose-isomerase (rxn02263_c0), EC 5.3.1.25, 5.3.1.3
   L-Fucose <-> L-Fuculose  (cytosol)
   Genes: ERL04936.1

13. ATP:L-fuculose 1-phosphotransferase (rxn02319_c0), EC 2.7.1.51
   L-Fuculose + ATP -> L-Fuculose1-phosphate + ADP + H+  (cytosol)
   Genes: ERL04937.1

Genes: ERL04937.1, ERL04293.1, ERL05477.1, ERL04294.1, ERL25411.1, ERL04480.1, ERL03676.1, ERL04291.1, ERL25261.1, ERL04295.1, ERL05109.1, ERL05487.1, ERL04256.1, ERL03725.1, ERL04676.1, ERL04936.1, ERL03677.1, ERL04822.1